A KEGG organism pathway
Organism: Escherichia coli O6:K15:H31 536 (UPEC) (Prokaryotes > Bacteria > Enterobacteria > Escherichia)
The steps and any description are KEGG's general ones. This genome's genes are matched to them by orthology.

[Reaction sequence 1 (genes listed for only part of it)]
Step 1: D-Glucose 1-phosphate => UDP-glucose. UTP + D-Glucose 1-phosphate <=> Diphosphate + UDP-glucose (R00289, EC 2.7.7.9). Catalysed by UTP--glucose-1-phosphate uridylyltransferase: ECP_1283, ECP_2082.
Step 2: UDP-glucose => Amylose. Reaction R00292. No gene is listed for this step.
Step 3: From the substrate of step 1: D-Glucose 1-phosphate => ADP-glucose. ATP + D-Glucose 1-phosphate <=> Diphosphate + ADP-glucose (R00948, EC 2.7.7.27). Catalysed by glucose-1-phosphate adenylyltransferase: ECP_3524.
Step 4: ADP-glucose => Amylose. ADP-glucose + Amylose <=> ADP + Amylose (R02421, EC 2.4.1.21). Catalysed by starch synthase: ECP_3523.
Step 5: Amylose <=> Starch (R02110, EC 2.4.1.18). Catalysed by 1,4-alpha-glucan branching enzyme: ECP_3526.

[Reaction sequence 2]
Step 1: Starch => D-Glucose 1-phosphate. Starch + Orthophosphate <=> Amylose + D-Glucose 1-phosphate (R02111, EC 2.4.1.1). Catalysed by glycogen phosphorylase: ECP_3503, ECP_3522; 4-alpha-glucanotransferase: ECP_3502; glycogen debranching enzyme: ECP_3525.
Step 2: D-Glucose 1-phosphate <=> D-Glucose 6-phosphate (R08639, EC 5.4.2.2). Catalysed by phosphoglucomutase: ECP_0709.

[Further reactions]
- D-Glucose => D-Glucose 6-phosphate. ATP + D-Glucose <=> ADP + D-Glucose 6-phosphate (R00299, EC 2.7.1.2). Catalysed by glucokinase: ECP_2414.
- alpha,alpha-Trehalose => D-Glucose. alpha,alpha-Trehalose + H2O <=> 2 D-Glucose (R00010, EC 3.2.1.28). Catalysed by alpha,alpha-trehalase: ECP_1245, ECP_3619.
- beta-D-Glucose 1-phosphate <=> D-Glucose 6-phosphate (R11310, EC 5.4.2.6). Catalysed by beta-phosphoglucomutase: ECP_1369.
- D-Glucose 6-phosphate <=> D-Fructose 6-phosphate (R00771, EC 5.3.1.9). Catalysed by glucose-6-phosphate isomerase: ECP_4243.
- UDP-glucose + D-Glucose 6-phosphate => alpha,alpha'-Trehalose 6-phosphate. UDP-glucose + alpha-D-Glucose 6-phosphate <=> UDP + alpha,alpha'-Trehalose 6-phosphate (R02737, EC 2.4.1.15). Catalysed by trehalose 6-phosphate synthase: ECP_1838.
- alpha,alpha'-Trehalose 6-phosphate => D-Glucose + D-Glucose 6-phosphate. H2O + alpha,alpha'-Trehalose 6-phosphate <=> D-Glucose + D-Glucose 6-phosphate (R00837, EC 3.2.1.93). Catalysed by trehalose-6-phosphate hydrolase: ECP_4488.
- alpha,alpha'-Trehalose 6-phosphate => alpha,alpha-Trehalose. alpha,alpha'-Trehalose 6-phosphate + H2O <=> alpha,alpha-Trehalose + Orthophosphate (R02778, EC 3.1.3.12). Catalysed by trehalose 6-phosphate phosphatase: ECP_1839.
- alpha,alpha-Trehalose => alpha,alpha'-Trehalose 6-phosphate. alpha,alpha-Trehalose + Protein N(pi)-phospho-L-histidine <=> alpha,alpha'-Trehalose 6-phosphate + Protein histidine (R02780, EC 2.7.1.201). Catalysed by sugar PTS system EIIA component: ECP_2441; trehalose PTS system EIIBC or EIIBCA component: ECP_4489.
- Cellobiose => D-Glucose. Cellobiose + H2O <=> 2 D-Glucose (R00306, EC 3.2.1.21). Catalysed by beta-glucosidase: ECP_2171.
- Cellobiose => 6-Phospho-beta-D-glucosyl-(1,4)-D-glucose. Protein N(pi)-phospho-L-histidine + Cellobiose <=> Protein histidine + 6-Phospho-beta-D-glucosyl-(1,4)-D-glucose (R11172, EC 2.7.1.205). Catalysed by cellobiose PTS system EIIA component: ECP_1682; cellobiose PTS system EIIB component: ECP_1684; cellobiose PTS system EIIC component: ECP_1683.
- 6-Phospho-beta-D-glucosyl-(1,4)-D-glucose => D-Glucose 6-phosphate + D-Glucose. 6-Phospho-beta-D-glucosyl-(1,4)-D-glucose + H2O <=> D-Glucose + D-Glucose 6-phosphate (R00839, EC 3.2.1.86). Catalysed by 6-phospho-beta-glucosidase: ECP_1680; 6-phospho-beta-glucosidase: ECP_1516, ECP_2895, ECP_3920, ECP_2677.
- Cellodextrin => Cellobiose + D-Glucose. Cellodextrin + (n-2) H2O <=> (n-2) D-Glucose + Cellobiose (R02887, EC 3.2.1.21). Catalysed by beta-glucosidase: ECP_2171.
- Starch <=> Dextrin + Maltose (R02112, EC 3.2.1.1). Catalysed by alpha-amylase: ECP_1861, ECP_3675.
- Maltose => D-Glucose. Maltose + H2O <=> 2 D-Glucose (R00028, EC 3.2.1.20). Catalysed by alpha-glucosidase: ECP_0462.
- Maltose => Maltose 6'-phosphate. Protein N(pi)-phospho-L-histidine + Maltose <=> Protein histidine + Maltose 6'-phosphate (R04111, EC 2.7.1.208). Catalysed by sugar PTS system EIIA component: ECP_2441; maltose/glucose PTS system EIICB component: ECP_1565, ECP_2827.
- Maltose => D-Glucose + Amylose. Amylose + n D-Glucose <=> n Maltose (R05196, EC 2.4.1.25). Catalysed by 4-alpha-glucanotransferase: ECP_3502.
- Maltodextrin => Maltose. Maltodextrin + H2O <=> Maltose (R11262, EC 3.2.1.1). Catalysed by alpha-amylase: ECP_1861, ECP_3675.
- Sucrose => D-Glucose + D-Fructose. Sucrose + H2O <=> D-Fructose + D-Glucose (R00801, EC 3.2.1.20, 3.2.1.26). Catalysed by alpha-glucosidase: ECP_0462; beta-fructofuranosidase: ECP_2388, ECP_2753.
- D-Fructose => D-Fructose 6-phosphate. ATP + D-Fructose <=> ADP + D-Fructose 6-phosphate (R00760, EC 2.7.1.4). Catalysed by fructokinase: ECP_0454, ECP_2387, ECP_2750, ECP_3755.
- Sucrose => Sucrose 6-phosphate. Sucrose + Protein N(pi)-phospho-L-histidine <=> Sucrose 6-phosphate + Protein histidine (R00811, EC 2.7.1.211). Catalysed by sucrose PTS system EIIBCA or EIIBC component: ECP_2752.
- Sucrose 6-phosphate => D-Fructose + D-Glucose 6-phosphate. Sucrose 6-phosphate + H2O <=> D-Fructose + D-Glucose 6-phosphate (R03921, EC 3.2.1.26). Catalysed by beta-fructofuranosidase: ECP_2388, ECP_2753.
- UDP-glucose => Cellulose. UDP-glucose + Cellulose <=> UDP + Cellulose (R02889, EC 2.4.1.12). Catalysed by cellulose synthase (UDP-forming): ECP_3633.
- beta-D-Glucoside => D-Glucose. beta-D-Glucoside + H2O <=> D-Glucose + ROH (R03527, EC 3.2.1.21). Catalysed by beta-glucosidase: ECP_2171.

[Compounds on the reference map, across all species]
UDP-glucose; D-Glucose; D-Fructose 6-phosphate; Sucrose; D-Glucose 6-phosphate; D-Fructose; D-Glucose 1-phosphate; Cellobiose; Maltose; Isomaltose; Starch; Dextran; GDP-glucose; ADP-glucose; CDP-glucose; beta-D-Glucose 1-phosphate; alpha,alpha'-Trehalose 6-phosphate; Amylose; Dextrin; Cellulose; beta-D-Glucoside; 1,3-beta-D-Glucan; Cyclomaltodextrin; alpha,alpha-Trehalose; alpha-D-Glucose 1,6-bisphosphate; Levanbiose; Cellodextrin; Maltodextrin; Sucrose 6'-phosphate; Maltose 6'-phosphate; (2,1-beta-D-Fructosyl)n; 6-Phospho-beta-D-glucosyl-(1,4)-D-glucose; 3-Ketosucrose; Levan; 1-alpha-D-[(1->4)-alpha-D-Glucosyl](n-1)-alpha-D-glucopyranoside; Sucrose 6-phosphate; alpha-Maltose 1-phosphate

Name of this pathway: Starch and sucrose metabolism - Escherichia coli O6:K15:H31 536 (UPEC)
KEGG pathway ecp00500
Class: Metabolism > Carbohydrate metabolism

[Modules complete in this genome]
- Glycogen degradation, glycogen => glucose-6P (M00855)
- Glycogen biosynthesis, glucose-1P => glycogen/starch (M00854)

[Related pathways]
- Glycolysis / Gluconeogenesis; Amino sugar and nucleotide sugar metabolism
